De Novo Triacylglycerol Biosynthesis TG(18:1(11Z)/18:1(11Z)/20:5(5Z,8Z,11Z,14Z,17Z)) (SMP0066110, PW067120)

Organism: Mus musculus
Category: Metabolite Pathway / Metabolic
Propagated by homology from SMP0021828

Description:
A triglyceride (TG, triacylglycerol, TAG, or triacylglyceride) is an ester derived from glycerol and three fatty acids. Triglycerides are the main constituents of body fat in humans and other animals, as well as vegetable fat. They are also present in the blood to enable the bidirectional transference of adipose fat and blood glucose from the liver, and are a major component of human skin oils (Wikipedia). De novo biosynthesis of triglycerides is also known as the phosphatidic acid pathway, and it is mainly associated with the liver and adipose tissue. All membrane-localized enzymes are coloured dark green in the image. First, dihydroxyacetone phosphate (or glycerone phosphate) from glycolysis is used by the cytosolic enzyme glycerol-3-phosphate dehydrogenase [NAD(+)] to synthesize sn-glycerol 3-phosphate. Second, the mitochondrial outer membrane enzyme glycerol-3-phosphate acyltransferase esterifies an acyl-group to the sn-1 position of sn-glycerol 3-phosphate to form 1-acyl-sn-glycerol 3-phosphate (lysophosphatidic acid or LPA). The next three steps are localized to the endoplasmic reticulum membrane. The enzyme 1-acyl-sn-glycerol-3-phosphate acyltransferase converts LPA into phosphatidic acid (1,2-diacyl-sn-glycerol 3-phosphate) by esterifying an acyl-group to the sn-2 position of the glycerol backbone. Next, magnesium-dependent phosphatidate phosphatase catalyzes the conversion of phosphatidic acid into diacylglycerol. Last, the enzyme diacylglycerol O-acyltransferase synthesizes triacylglycerol from diacylglycerol and a fatty acyl-CoA.

Reactions and transport:
1. NADH + Dihydroxyacetone phosphate + Hydrogen Ion => NAD + Glycerol 3-phosphate; enzyme: Glycerol-3-phosphate dehydrogenase [NAD(+)], cytoplasmic (Gpd1)
2. Glycerol 3-phosphate + cis-Vaccenoyl-CoA => Coenzyme A + LPA(18:1(11Z)/0:0); enzyme: Glycerol-3-phosphate acyltransferase 1, mitochondrial (Gpam)
3. Transport: LPA(18:1(11Z)/0:0) [Mitochondrial Outer Membrane] => LPA(18:1(11Z)/0:0) [Endoplasmic Reticulum Membrane]
4. LPA(18:1(11Z)/0:0) + cis-Vaccenoyl-CoA => Coenzyme A + PA(18:1(11Z)/18:1(11Z)); enzyme: 1-acyl-sn-glycerol-3-phosphate acyltransferase beta (Agpat2)
5. Water + PA(18:1(11Z)/18:1(11Z)) => Phosphate + DG(18:1(11Z)/18:1(11Z)/0:0); enzyme: Phosphatidate phosphatase LPIN1 (Lpin1)
6. Eicosapentaenoyl-CoA + DG(18:1(11Z)/18:1(11Z)/0:0) => Coenzyme A + TG(18:1(11Z)/18:1(11Z)/20:5(5Z,8Z,11Z,14Z,17Z)); enzyme: Diacylglycerol O-acyltransferase 1 (Dgat1)

Linked pathways:
Glycolysis via Dihydroxyacetone phosphate

Proteins:
Diacylglycerol O-acyltransferase 1 (Dgat1, Q9Z2A7); Glycerol-3-phosphate acyltransferase 1, mitochondrial (Gpam, Q61586); Phosphatidate phosphatase LPIN1 (Lpin1, Q91ZP3); 1-acyl-sn-glycerol-3-phosphate acyltransferase beta (Agpat2, Q8K3K7); Glycerol-3-phosphate dehydrogenase [NAD(+)], cytoplasmic (Gpd1, P13707)

Metabolites:
Coenzyme A; DG(18:1(11Z)/18:1(11Z)/0:0); Dihydroxyacetone phosphate; Eicosapentaenoyl-CoA; Glycerol 3-phosphate; Hydrogen Ion; LPA(18:1(11Z)/0:0); NAD; NADH; PA(18:1(11Z)/18:1(11Z)); Phosphate; TG(18:1(11Z)/18:1(11Z)/20:5(5Z,8Z,11Z,14Z,17Z)); Water; cis-Vaccenoyl-CoA

References:
PMID 8944226, PMID 3027100, PMID 3755721, PMID 3015943, PMID 11792863, PMID 11138012, PMID 16141072